Francisella tularensis subsp. tularensis Schu 4 SEED model (ModelSEED/ProjectNotebooks): Formaldehyde assimilation: Ribulose monophosphate pathway
Organism: Francisella tularensis subsp. tularensis SCHU S4
4 reactions and 3 genes.

1. beta-D-Glucose 6-phosphate ketol-isomerase, EC 5.3.1.9
   beta-D-Glucose 6-phosphate ⇌ D-fructose-6-phosphate  (cytosol)
   Genes: peg.968

2. D-Glucose-6-phosphate ketol-isomerase, EC 5.3.1.9
   D-glucose-6-phosphate ⇌ D-fructose-6-phosphate  (cytosol)
   Genes: peg.968

3. L-Glutamine:D-fructose-6-phosphate aminotransferase (hexose, EC 2.6.1.16
   L-Glutamine + D-fructose-6-phosphate ⇌ L-Glutamate + D-Glucosamine phosphate  (cytosol)
   Genes: peg.935

4. D-Fructose-1,6-bisphosphate D-glyceraldehyde-3-phosphate-lyase, EC 4.1.2.13
   D-fructose-1,6-bisphosphate ⇌ Glycerone-phosphate + Glyceraldehyde3-phosphate  (cytosol)
   Genes: peg.1148

Genes: peg.968, peg.1148, peg.935